One subsystem of Lactobacillus crustorum strain MN047 (Tjmoutinho/Lactobacillus), a genome-scale metabolic model of Companilactobacillus crustorum: 7 reactions and 2 genes.
The model file names no subsystems; reactions are grouped by the subsystem or pathway that their identifiers have in BiGG, VMH, KEGG or MetaCyc, so a group may be only a fragment of its pathway.

1. L-Tyrosine:2-oxoglutarate aminotransferase, EC 2.6.1.1, 2.6.1.5, 2.6.1.57
   2-Oxoglutarate + L-Tyrosine <=> L-Glutamate + p-hydroxyphenylpyruvate  (cytosol)
   Genes: 392416_._4_._peg_._1471 or 392416_._4_._peg_._743

2. all-trans-octaprenyl-diphosphate:4-hydroxybenzoate 3-octaprenyltransferase, EC 2.5.1.-, 2.5.1.39
   4-Hydroxybenzoate + Farnesylfarnesylgeraniol => PPi + H+ + 3-Octaprenyl-4-hydroxybenzoate  (cytosol)

3. 3-octaprenyl-4-hydroxybenzoate carboxy-lyase, EC 4.1.1.-
   H+ + 3-Octaprenyl-4-hydroxybenzoate => CO2 + 2-Octaprenylphenol  (cytosol)

4. rxn03397_c, EC 2.1.1.201
   S-Adenosyl-L-methionine + 2-Octaprenyl-6-methoxy-1,4-benzoquinone => S-Adenosyl-homocysteine + H+ + 2-Octaprenyl-3-methyl-6-methoxy-1,4-benzoquinone  (cytosol)

5. 2-Octaprenyl-3-methyl-6-methoxy-1,4-benzoquinone ,NADPH2:oxygen oxidoreductase, EC 1.14.13.-
   NADPH + O2 + H+ + 2-Octaprenyl-3-methyl-6-methoxy-1,4-benzoquinone => H2O + NADP + 2-Octaprenyl-3-methyl-5-hydroxy-6-methoxy-1,4-benzoquinone  (cytosol)

6. 3-demethylubiquinone-9 3-o-methyltransferase, EC 2.1.1.64
   S-Adenosyl-L-methionine + 2-Octaprenyl-3-methyl-5-hydroxy-6-methoxy-1,4-benzoquinone => S-Adenosyl-homocysteine + H+ + Ubiquinone-8  (cytosol)

7. S-adenosyl-L-methionine:3-(all-trans-octaprenyl)benzene-1,2-diol 2-O-methyltransferase, EC 2.1.1.222
   S-Adenosyl-L-methionine + 2-Octaprenyl-6-hydroxyphenol => S-Adenosyl-homocysteine + H+ + 2-Octaprenyl-6-methoxyphenol  (cytosol)

Subsystem: Ubiquinone and other terpenoid-quinone biosynthesis